Lipopolysaccharide/O-antigen Biosynthesis in an organism or community that the file does not name
Subsystem of 21025 (SBRG/Pseudomonas_putida_GEMs), a genome-scale metabolic model of an organism or community that the file does not name. It holds 4 reactions and 5 genes.
The model file names no subsystems; reactions are grouped by the subsystem or pathway that their identifiers have in BiGG, VMH, KEGG or MetaCyc, so a group may be only a fragment of its pathway.

1. UDP N acetylglucosamine acyltransferase hydroxydecanoyl (UAGAAT2), EC 2.3.1.129
   (R)-3-Hydroxydecanoyl-[acyl-carrier protein] + UDP-N-acetyl-D-glucosamine ⇌ Acyl carrier protein + UDP 3 O 3 hydroxydecanoyl N acetylglucosamine  (cytosol)
   Genes: PP_1915 and PP_1603

2. UDP 3 O acetylglucosamine deacetylase hydroxydecanoil (UHGADA2)
   H2O + UDP 3 O 3 hydroxydecanoyl N acetylglucosamine → Acetate + UDP 3 O 3 hydroxydecanoyl D glucosamine  (cytosol)
   Genes: PP_1343

3. UDP 3 O 3 hydroxymyristoyl glucosamine acyltransferase (U23GAAT2)
   (R)-3-Hydroxydodecanoyl-[acyl-carrier protein] + UDP 3 O 3 hydroxydecanoyl D glucosamine → Acyl carrier protein + H+ + UDP 2 3 3 hydroxydode decanoyl glucosamine  (cytosol)
   Genes: PP_1601

4. Lipid A disaccaride synthase (LPADSS2), EC 2.4.1.182
   2 3 3 hydroxydode decanoyl beta D glucosaminyl 1 phosphate + UDP 2 3 3 hydroxydode decanoyl glucosamine → H+ + Lipid A Disaccharide dode and decanoyl + UDP  (cytosol)
   Genes: PP_1604